One subsystem of KBase model GCF_001693675.1, a genome-scale metabolic model of Streptomyces clavuligerus: 26 reactions and 34 genes.
The model file names no subsystems; reactions are grouped by the subsystem or pathway that their identifiers have in BiGG, VMH, KEGG or MetaCyc, so a group may be only a fragment of its pathway.

- H2O + L-Arginine -> NH3 + Citrulline in the cytosol. L-Arginine iminohydrolase (EC 3.5.3.6), encoded by BB341_RS04850.
- O2 + D-Proline -> H2O2 + H+ + 1-Pyrroline-2-carboxylate in the cytosol. D-Proline:oxygen oxidoreductase (deaminating) (EC 1.4.3.3), encoded by BB341_RS02915.
- 2-Oxoglutarate + N-Acetylornithine <-> L-Glutamate + 2-Acetamido-5-oxopentanoate in the cytosol. N2-Acetyl-L-ornithine:2-oxoglutarate aminotransferase (EC 2.6.1.11), encoded by BB341_RS23960 and BB341_RS26655.
- ATP + L-Glutamate <-> ADP + L-Glutamyl 5-phosphate in the cytosol. ATP:L-glutamate 5-phosphotransferase (EC 2.7.2.11), encoded by BB341_RS19505.
- NADPH + H+ + L-Glutamyl 5-phosphate -> NADP + Phosphate + L-Glutamate5-semialdehyde in the cytosol. L-glutamate-5-semialdehyde:NADP+ 5-oxidoreductase (phosphorylating) (EC 1.2.1.41), encoded by BB341_RS19515.
- L-Glutamate5-semialdehyde -> H2O + H+ + 1-Pyrroline-5-carboxylate in the cytosol. L-glutamate 5-semialdehyde dehydratase (spontaneous), no gene assigned.
- FAD + L-Proline <-> FADH2 + 1-Pyrroline-5-carboxylate in the cytosol. Proline dehydrogenase (EC 1.5.99.8), encoded by BB341_RS06690.
- NADP + L-Proline <-> NADPH + 2 H+ + 1-Pyrroline-5-carboxylate in the cytosol. L-Proline:NADP+ 5-oxidoreductase (EC 1.5.1.2), encoded by BB341_RS16610.
- NAD + L-Proline <-> NADH + 2 H+ + 1-Pyrroline-5-carboxylate in the cytosol. L-Proline:NAD+ 5-oxidoreductase (EC 1.5.1.2), encoded by BB341_RS16610.
- 2-Oxoglutarate + Ornithine <-> L-Glutamate + L-Glutamate5-semialdehyde in the cytosol. L-Ornithine:2-oxo-acid aminotransferase (EC 2.6.1.13), encoded by BB341_RS09920.
- Acetyl-CoA + L-Glutamate -> CoA + H+ + N-Acetyl-L-glutamate in the cytosol. Acetyl-CoA:L-glutamate N-acetyltransferase (EC 2.3.1.1), encoded by BB341_RS29475 and BB341_RS23950 and BB341_RS07830.
- L-Glutamate + N-Acetylornithine <-> Ornithine + N-Acetyl-L-glutamate in the cytosol. N2-Acetyl-L-ornithine:L-glutamate N-acetyltransferase (EC 2.3.1.35), encoded by BB341_RS29475 and BB341_RS23950 and BB341_RS07830.
- Ornithine -> NH3 + L-Proline in the cytosol. L-ornithine ammonia-lyase (cyclizing; L-proline-forming) (EC 4.3.1.12), encoded by BB341_RS15030.
- Ornithine + Carbamoylphosphate -> Phosphate + H+ + Citrulline in the cytosol. Carbamoyl-phosphate:L-ornithine carbamoyltransferase (EC 2.1.3.3), encoded by BB341_RS04845.
- Ornithine + H+ -> CO2 + Putrescine in the cytosol. L-ornithine carboxy-lyase (putrescine-forming) (EC 4.1.1.17), no gene assigned.
- ATP + N-Acetyl-L-glutamate <-> ADP + n-acetylglutamyl-phosphate in the cytosol. ATP:N-acetyl-L-glutamate 5-phosphotransferase (EC 2.7.2.8), encoded by BB341_RS23955.
- NADPH + H+ + n-acetylglutamyl-phosphate -> NADP + Phosphate + 2-Acetamido-5-oxopentanoate in the cytosol. N-acetyl-L-glutamate-5-semialdehyde:NADP+ 5-oxidoreductase (phosphrylating) (EC 1.2.1.38), encoded by BB341_RS23945.
- H2O + NAD + L-Glutamate5-semialdehyde -> NADH + L-Glutamate + 2 H+ in the cytosol. L-Glutamate 5-semialdehyde:NAD+ oxidoreductase (EC 1.2.1.88, 1.5.1.12), encoded by BB341_RS06685.
- H2O + 4-Guanidinobutanamide -> NH3 + 4-Guanidinobutanoate in the cytosol. 4-Guanidinobutanamide amidohydrolase (EC 3.5.1.4), encoded by BB341_RS26555 and BB341_RS03785.
- O2 + cis-4-Hydroxy-D-proline -> H2O2 + H+ + 1-Pyrroline-4-hydroxy-2-carboxylate in the cytosol. cis-4-Hydroxy-D-proline:oxygen oxidoreductase (deaminating) (EC 1.4.3.3), encoded by BB341_RS02915.
- FAD + trans-4-Hydroxy-L-proline <-> FADH2 + 3-Hydroxy-L-1-pyrroline-5-carboxylate in the cytosol. trans-4-Hydroxy-L-proline:(acceptor) oxidoreductase (EC 1.5.-.-), encoded by BB341_RS06690.
- H2O + Agmatine -> Urea + Putrescine in the cytosol. Agmatine amidinohydrolase (EC 3.5.3.11), encoded by BB341_RS26850.
- H2O + NADP + 4-Aminobutanal -> NADPH + 2 H+ + GABA in the cytosol. 4-Aminobutyraldehyde:NAD+ oxidoreductase (EC 1.2.1.3), encoded by BB341_RS11285 and BB341_RS12235 and BB341_RS20450 and BB341_RS09630 and BB341_RS20445 and BB341_RS10145 and BB341_RS09625 and BB341_RS00205.
- H2O + NAD + 4-Aminobutanal -> NADH + 2 H+ + GABA in the cytosol. 4-aminobutanal:NAD+ 1-oxidoreductase (EC 1.2.1.-, 1.2.1.19, 1.2.1.3), encoded by (BB341_RS11285 and BB341_RS12235 and BB341_RS20450 and BB341_RS09630 and BB341_RS20445 and BB341_RS10145 and BB341_RS09625 and BB341_RS00205) or (BB341_RS06070 and BB341_RS06040).
- H2O + 3 H+ + Allophanate -> 2 CO2 + 2 NH3 in the cytosol. Urea-1-carboxylate amidohydrolase (EC 3.5.1.54), encoded by BB341_RS24685 and BB341_RS24690.
- H2O + Agmatine -> NH3 + N-Carbamoylputrescine in the cytosol. Agmatine iminohydrolase (EC 3.5.3.12), encoded by BB341_RS01435 and BB341_RS06540.

Subsystem: Arginine and proline metabolism